A KEGG organism pathway
Organism: Cyanobacterium endosymbiont of Epithemia turgida (Prokaryotes > Bacteria > Cyanobacteriota > unclassified Cyanobacteria)
The steps and any description are KEGG's general ones. This genome's genes are matched to them by orthology.

Reactions
* L-Tyrosine <=> 3-(4-Hydroxyphenyl)pyruvate. L-Tyrosine + 2-Oxoglutarate <=> 3-(4-Hydroxyphenyl)pyruvate + L-Glutamate (R00734, EC 2.6.1.1, 2.6.1.9). Catalysed by aspartate aminotransferase: aspC (ETSB_0767); histidinol-phosphate aminotransferase: hisC (ETSB_0493).

The pathway described above: Tyrosine metabolism - Cyanobacterium endosymbiont of Epithemia turgida
KEGG pathway ceo00350
Class: Metabolism > Amino acid metabolism
